Flavonoid, isoflavonoid, and polyphenol metabolism in Streptococcus oralis SK610
Subsystem of AGORA2 Streptococcus oralis SK610, a genome-scale metabolic model of Streptococcus oralis SK610, version 2.01. It holds 16 reactions and 13 genes.

reaction | equation | compartment | EC | gene rule | PMID
AMZMT: S-Adenosyl-L-methionine:zymosterol C-methyltransferase | S-Adenosyl-L-methionine + zymosterol ⇌ S-Adenosyl-L-homocysteine + Fecosterol + H+ | cytosol | - | WP_000158604.1 or HMPREF1115_RS11190 | -
CARTNLMT: S-Adenosyl-L-methionine: Cycloartenol Methyltransferase | S-Adenosyl-L-methionine + Cycloartenol ⇌ 24-Methylenecycloartanol + S-Adenosyl-L-homocysteine + H+ | cytosol | - | HMPREF1115_RS11190 or WP_000158604.1 | -
HCCOAHCLT: hydroxycinnamoyl-CoA:anthocyanidin 3,5-diglucoside 5-O-glucoside-6-O-hydroxycinnamoyltransferase | Caffeoyl-CoA + Pelargonidin 3,5-di-beta-D-glucoside ⇌ CoA + H+ + Pelargonidin 3-glucoside 5-caffeoylglucoside | cytosol | - | HMPREF1115_RS07425 | -
HCCOAHCMLT: hydroxycinnamoyl-CoA:anthocyanidin 3,5-diglucoside 5-O-glucoside-6-O-hydroxycinnamoyltransferase | Caffeoyl-CoA + Delphinidin 3,5-diglucoside ⇌ CoA + Delphinidin 3-glucoside 5-caffoyl-glucoside + H+ | cytosol | - | HMPREF1115_RS07425 | -
HCCOAHCT: hydroxycinnamoyl-CoA:anthocyanidin 3,5-diglucoside 5-O-glucoside-6-O-hydroxycinnamoyltransferase | 4-coumaroyl-CoA(4-) + Pelargonidin 3,5-di-beta-D-glucoside ⇌ Pelargonidin 3-O-beta-D-glucoside 5-O-(6-coumaroyl-beta-D-glucoside) + CoA | cytosol | - | HMPREF1115_RS07425 | -
HCLCOAHCT: hydroxycinnamoyl-CoA:anthocyanidin 3,5-diglucoside 5-O-glucoside-6-O-hydroxycinnamoyltransferase | 4-coumaroyl-CoA(4-) + Delphinidin 3,5-diglucoside ⇌ Delphinidin 3-O-beta-D-glucoside 5-O-(6-coumaroyl-beta-D-glucoside) + CoA | cytosol | - | HMPREF1115_RS07425 | -
HCMLCOAHCLT: hydroxycinnamoyl-CoA:anthocyanidin 3,5-diglucoside 5-O-glucoside-6-O-hydroxycinnamoyltransferase | Caffeoyl-CoA + Cyanin ⇌ Cyanidin 3-glucoside 5-caffeoylglucoside + CoA + H+ | cytosol | - | HMPREF1115_RS07425 | -
HCMLCOAHCT: hydroxycinnamoyl-CoA:anthocyanidin 3,5-diglucoside 5-O-glucoside-6-O-hydroxycinnamoyltransferase | 4-coumaroyl-CoA(4-) + Cyanin ⇌ Cyanidin 3-O-beta-D-glucoside 5-O-(6-coumaroyl-beta-D-glucoside) + CoA | cytosol | - | HMPREF1115_RS07425 | -
MBFRLAAH: 4-Methylumbelliferyl-acetate acylhydrolase | 4-Methylumbelliferyl acetate + H2O ⇌ Acetate + H+ + Hymecromone | cytosol | - | WP_000290047.1 | -
MNDLTOR: (R)-mandelate:NAD+ 2-oxidoreductase | NAD+ + (R)-Mandelate ⇌ Benzoylformate + H+ + NADH | cytosol | - | HMPREF1115_RS07200 or WP_000542494.1 | -
RCTRNLOR: (R)-(+)-Citronellal:NAD+ Oxidoreductase | H2O + NAD+ + (R)-(+)-Citronellal ⇌ Citronellate + 2 H+ + NADH | cytosol | - | WP_000542494.1 or HMPREF1115_RS07200 | -
SCTRNLOR: (S)-(-)-Citronellal:NAD+ Oxidoreductase | H2O + NAD+ + (S)-3,7-Dimethyloct-6-enal ⇌ Citronellate + 2 H+ + NADH | cytosol | - | HMPREF1115_RS07200 or WP_000542494.1 | -
TMCOR: thiomorpholine-3-carboxylate:NADP+ 5,6-oxidoreductase | NADP+ + Thiomorpholine 3-carboxylate ⇌ 3,4-Dehydrothiomorpholine-3-carboxylate + H+ + NADPH | cytosol | - | WP_000915935.1 or WP_000673672.1 or WP_000039638.1 | -
TMRPNCOR: thiomorpholine-3-carboxylate:NAD+ 5,6-oxidoreductase | NAD+ + Thiomorpholine 3-carboxylate ⇌ 3,4-Dehydrothiomorpholine-3-carboxylate + H+ + NADH | cytosol | - | WP_000039638.1 or WP_000673672.1 or WP_000915935.1 | -
VXNTHNNI: violaxanthin-neoxanthin isomerase (epoxide-opening) | Violaxanthin ⇌ Neoxanthin | cytosol | - | WP_000049284.1 or WP_000240130.1 or HMPREF1115_RS11690 or WP_000780821.1 | -
VXTHNNXI: violaxanthin-neoxanthin isomerase (epoxide-opening) | 9-cis-Neoxanthin ⇌ 9-cis-Violaxanthin | cytosol | - | HMPREF1115_RS11690 or WP_000240130.1 or WP_000780821.1 or WP_000049284.1 | -

Genes: WP_000158604.1, HMPREF1115_RS11190, HMPREF1115_RS07425, WP_000290047.1, HMPREF1115_RS07200, WP_000542494.1, WP_000915935.1, WP_000673672.1, WP_000039638.1, WP_000049284.1, WP_000240130.1, HMPREF1115_RS11690, WP_000780821.1